ubiquinol-8 biosynthesis (eukaryotic) in Oscillibacter sp. CAG:155
Subsystem of 1262910.0 (lanl/friendlyNets), a genome-scale metabolic model of Oscillibacter sp. CAG:155. It holds 3 reactions.
The model file names no subsystems; reactions are grouped by the subsystem or pathway that their identifiers have in BiGG, VMH, KEGG or MetaCyc, so a group may be only a fragment of its pathway.

1. RXN-9277, EC 1.14.13.-
   NADPH + O2 + H+ + 3-Octaprenyl-4-hydroxybenzoate -> 3,4-dihydroxy-5-all-trans-octaprenylbenzoate + H2O + NADP  (cytosol)

2. 3-octaprenyl-4,5-dihydroxybenzoate methyltransferase, EC 2.1.1.114
   S-Adenosyl-L-methionine + 3,4-dihydroxy-5-all-trans-octaprenylbenzoate -> S-Adenosyl-homocysteine + H+ + 3-(3,7,11,15,19,23-octamethyltetracosa-2,6,10,14,18,22-hexaenyl) -4-hydroxy-5-methoxy-benzoic acid  (cytosol)

3. RXN-9283, EC 4.1.1.-
   3-(3,7,11,15,19,23-octamethyltetracosa-2,6,10,14,18,22-hexaenyl) -4-hydroxy-5-methoxy-benzoic acid + H+ -> CO2 + 2-Octaprenyl-6-methoxyphenol  (cytosol)